Organism: Rattus norvegicus
Category: Metabolic

Summary
A triglyceride (TG, triacylglycerol, TAG, or triacylglyceride) is an ester derived from glycerol and three fatty acids. Triglycerides are the main constituents of body fat in humans and other animals, as well as vegetable fat. They are also present in the blood to enable the bidirectional transference of adipose fat and blood glucose from the liver, and are a major component of human skin oils (Wikipedia). De novo biosynthesis of triglycerides is also known as the phosphatidic acid pathway, and it is mainly associated with the liver and adipose tissue. All membrane-localized enzymes are coloured dark green in the image. First, dihydroxyacetone phosphate (or glycerone phosphate) from glycolysis is used by the cytosolic enzyme glycerol-3-phosphate dehydrogenase [NAD(+)] to synthesize sn-glycerol 3-phosphate. Second, the mitochondrial outer membrane enzyme glycerol-3-phosphate acyltransferase esterifies an acyl-group to the sn-1 position of sn-glycerol 3-phosphate to form 1-acyl-sn-glycerol 3-phosphate (lysophosphatidic acid or LPA). The next three steps are localized to the endoplasmic reticulum membrane. The enzyme 1-acyl-sn-glycerol-3-phosphate acyltransferase converts LPA into phosphatidic acid (1,2-diacyl-sn-glycerol 3-phosphate) by esterifying an acyl-group to the sn-2 position of the glycerol backbone. Next, magnesium-dependent phosphatidate phosphatase catalyzes the conversion of phosphatidic acid into diacylglycerol. Last, the enzyme diacylglycerol O-acyltransferase synthesizes triacylglycerol from diacylglycerol and a fatty acyl-CoA.

Steps
1. NADH + Dihydroxyacetone phosphate + Hydrogen Ion => NAD + Glycerol 3-phosphate; catalysed by Glycerol-3-phosphate dehydrogenase [NAD(+)], cytoplasmic (Gpd1l)
2. Glycerol 3-phosphate + Stearidonoyl-CoA => Coenzyme A + LPA(18:4(6Z,9Z,12Z,15Z)/0:0); catalysed by Glycerol-3-phosphate acyltransferase 2, mitochondrial (Gpat2)
3. Transport: LPA(18:4(6Z,9Z,12Z,15Z)/0:0) [Mitochondrial Outer Membrane] => LPA(18:4(6Z,9Z,12Z,15Z)/0:0) [Endoplasmic Reticulum Membrane]
4. LPA(18:4(6Z,9Z,12Z,15Z)/0:0) + Stearidonoyl-CoA => Coenzyme A + PA(18:4(6Z,9Z,12Z,15Z)/18:4(6Z,9Z,12Z,15Z)); catalysed by 1-acylglycerol-3-phosphate O-acyltransferase 1
5. Water + PA(18:4(6Z,9Z,12Z,15Z)/18:4(6Z,9Z,12Z,15Z)) => DG(18:4(6Z,9Z,12Z,15Z)/18:4(6Z,9Z,12Z,15Z)/0:0) + Phosphate; catalysed by Lipin 2
6. Eicosanoyl-CoA + DG(18:4(6Z,9Z,12Z,15Z)/18:4(6Z,9Z,12Z,15Z)/0:0) => Coenzyme A + TG(18:4(6Z,9Z,12Z,15Z)/18:4(6Z,9Z,12Z,15Z)/20:0); catalysed by Diacylglycerol O-acyltransferase (Dgat1)

Linked pathways
Glycolysis via Dihydroxyacetone phosphate

Proteins
Glycerol-3-phosphate dehydrogenase [NAD(+)] (Gpd1l, D3ZAP9); Glycerol-3-phosphate acyltransferase 2, mitochondrial (Gpat2, D3ZI76); 1-acylglycerol-3-phosphate O-acyltransferase 1; Lipin 2; Diacylglycerol O-acyltransferase 1 (Dgat1, Q9ERM3)

Metabolites
Coenzyme A; DG(18:4(6Z,9Z,12Z,15Z)/18:4(6Z,9Z,12Z,15Z)/0:0); Dihydroxyacetone phosphate; Eicosanoyl-CoA; Glycerol 3-phosphate; Hydrogen Ion; LPA(18:4(6Z,9Z,12Z,15Z)/0:0); NAD; NADH; PA(18:4(6Z,9Z,12Z,15Z)/18:4(6Z,9Z,12Z,15Z)); Phosphate; Stearidonoyl-CoA; TG(18:4(6Z,9Z,12Z,15Z)/18:4(6Z,9Z,12Z,15Z)/20:0); Water

Pathway: De Novo Triacylglycerol Biosynthesis TG(18:4(6Z,9Z,12Z,15Z)/18:4(6Z,9Z,12Z,15Z)/20:0) (SMP0091286, PW092306)